Organism: Saccharomyces cerevisiae S288C
Source: YMDB

## Reactions of these enzymes among the pathway's metabolites
1. PA(14:1(9Z)/16:1(9Z)) + Hydrogen Ion + Cytidine triphosphate => Pyrophosphate + CDP-DG(14:1(9Z)/16:1(9Z)); enzyme: Phosphatidate cytidylyltransferase (CDS1), Phosphatidate cytidylyltransferase, mitochondrial (TAM41)
2. CDP-DG(14:1(9Z)/16:1(9Z)) + Glycerol 3-phosphate => PGP(14:1(9Z)/16:1(9Z)) + Hydrogen Ion + Cytidine monophosphate; enzyme: CDP-diacylglycerol--glycerol-3-phosphate 3-phosphatidyltransferase (PGS1)
3. PGP(14:1(9Z)/16:1(9Z)) + Water => Phosphate + PG(14:1(9Z)/16:1(9Z)); enzyme: Phosphatidylglycerophosphatase GEP4, mitochondrial (GEP4)
4. PG(14:1(9Z)/16:1(9Z)) + CDP-DG(16:1(9Z)/26:1(11Z)) => Cytidine monophosphate + Hydrogen Ion + CL(14:1(9Z)/16:1(9Z)/16:1(9Z)/26:1(11Z)); enzyme: Cardiolipin synthase (CRD1)
5. CL(14:1(9Z)/16:1(9Z)/16:1(9Z)/26:1(11Z)) => 1-MLCL(0:0/16:0/16:0/16:0); enzyme: Cld1p (N1P9W4)
6. 2-MLCL(16:0/16:0/16:0/0:0) => CL(14:1(9Z)/16:1(9Z)/16:1(9Z)/26:1(11Z)); enzyme: Taz1p (N1NWI7)

## Proteins
Probable 1-acyl-sn-glycerol-3-phosphate acyltransferase (SLC1, YDL052C, P33333); Glycerol-3-phosphate O-acyltransferase 1 (GPT1, YBL011W, P32784); Glycerol-3-phosphate O-acyltransferase 2 (GPT2, YKR067W, P36148); Lysophospholipid acyltransferase (ALE1, YOR175C, Q08548); CDP-diacylglycerol--glycerol-3-phosphate 3-phosphatidyltransferase (PGS1, YCL004W, P25578); Phosphatidate cytidylyltransferase (CDS1, YBR029C, P38221); Cardiolipin synthase (CRD1, YDL142C, Q07560); Lipase 5 (TGL5, YOR081C, Q12043); Lipase 4 (TGL4, YKR089C, P36165); Phosphatidylglycerophosphatase GEP4, mitochondrial (GEP4, YHR100C, P38812); Taz1p (N1NWI7); Cld1p (N1P9W4); Mitochondrial distribution and morphology protein 35 (MDM35, YKL053C-A, O60200); Mitochondrial distribution and morphology protein 10 (MDM10, YAL010C, P18409); Maintenance of mitochondrial morphology protein 1 (MMM1, YLL006W, P41800); Mitochondrial distribution and morphology protein 34 (MDM34, YGL219C, P53083); Phosphatidate cytidylyltransferase, mitochondrial (TAM41, YGR046W, P53230); Protein UPS1, mitochondrial (UPS1, YLR193C, Q05776); Lysophosphatidic acid:oleoyl-CoA acyltransferase 1 (LOA1, YPR139C, Q06508); Mitochondrial distribution and morphology protein 12 (MDM12, YOL009C, Q92328)

## Metabolites
Coenzyme A; Glycerol 3-phosphate; Pyrophosphate; LPA(16:0/0:0); Cytidine triphosphate; Palmityl-CoA; Dihydroxyacetone phosphate; Cytidine monophosphate; NADPH; NADP; hexadec-2-enoyl-CoA; palmitoyl-CoA; hydron; water; phosphate; PA(16:0/16:1(9Z)); CL(14:1(9Z)/16:1(9Z)/16:1(9Z)/26:1(11Z)); 1-MLCL(0:0/16:0/16:0/16:0); 2-MLCL(16:0/16:0/16:0/0:0); CDP-DG(14:1(9Z)/16:1(9Z)); CDP-DG(16:1(9Z)/26:1(11Z)); PA(14:1(9Z)/16:1(9Z)); PGP(14:1(9Z)/16:1(9Z)); PG(14:1(9Z)/16:1(9Z)); Glycerone phosphate

Pathway: Cardiolipin Biosynthesis CL(14:1(9Z)/16:1(9Z)/16:1(9Z)/26:1(11Z)) (PW011215)